Aminoacyl-tRNA biosynthesis - Vreelandella sp. F11
KEGG pathway vre00970
Organism: Vreelandella sp. F11 (Prokaryotes > Bacteria > other Gammaproteobacteria > Vreelandella)
Derived from the reference map by orthology, which does not show that the pathway is active here.
Only part of this genome's gene assignments is listed here.
Class: Genetic Information Processing > Translation

Reactions
* L-Tyrosine => L-Tyrosyl-tRNA(Tyr). ATP + L-Tyrosine + tRNA(Tyr) <=> AMP + Diphosphate + L-Tyrosyl-tRNA(Tyr) (R02918, EC 6.1.1.1). Catalysed by tyrosyl-tRNA synthetase: tyrS (ACFIOZ_01930).
* L-Arginine => L-Arginyl-tRNA(Arg). ATP + L-Arginine + tRNA(Arg) <=> AMP + Diphosphate + L-Arginyl-tRNA(Arg) (R03646, EC 6.1.1.19). Catalysed by arginyl-tRNA synthetase: argS (ACFIOZ_17205).
* L-Asparaginyl-tRNA(Asn) => L-Aspartyl-tRNA(Asn). L-Asparaginyl-tRNA(Asn) + L-Glutamate + Orthophosphate + ADP <=> L-Aspartyl-tRNA(Asn) + L-Glutamine + ATP + H2O (R04212, EC 6.3.5.6). Catalysed by aspartyl-tRNA(Asn)/glutamyl-tRNA(Gln) amidotransferase subunit A: ACFIOZ_09385; aspartyl-tRNA(Asn)/glutamyl-tRNA(Gln) amidotransferase subunit B: gatB (ACFIOZ_08250); aspartyl-tRNA(Asn)/glutamyl-tRNA(Gln) amidotransferase subunit C: gatC (ACFIOZ_08260).
* L-Cysteine => L-Cysteinyl-tRNA(Cys). ATP + L-Cysteine + tRNA(Cys) <=> AMP + Diphosphate + L-Cysteinyl-tRNA(Cys) (R03650, EC 6.1.1.16). Catalysed by cysteinyl-tRNA synthetase: cysS (ACFIOZ_11490).
* Glutaminyl-tRNA => L-Glutamyl-tRNA(Gln). Glutaminyl-tRNA + L-Glutamate + Orthophosphate + ADP <=> L-Glutamyl-tRNA(Gln) + L-Glutamine + ATP + H2O (R03905, EC 6.3.5.7). Catalysed by aspartyl-tRNA(Asn)/glutamyl-tRNA(Gln) amidotransferase subunit A: ACFIOZ_09385; aspartyl-tRNA(Asn)/glutamyl-tRNA(Gln) amidotransferase subunit B: gatB; aspartyl-tRNA(Asn)/glutamyl-tRNA(Gln) amidotransferase subunit C: gatC.
* Glycine => Glycyl-tRNA(Gly). ATP + Glycine + tRNA(Gly) <=> AMP + Diphosphate + Glycyl-tRNA(Gly) (R03654, EC 6.1.1.14). Catalysed by glycyl-tRNA synthetase alpha chain: glyQ (ACFIOZ_00035); glycyl-tRNA synthetase beta chain: glyS (ACFIOZ_00030).
* L-Histidine => L-Histidyl-tRNA(His). ATP + L-Histidine + tRNA(His) <=> AMP + Diphosphate + L-Histidyl-tRNA(His) (R03655, EC 6.1.1.21). Catalysed by histidyl-tRNA synthetase: hisS (ACFIOZ_03215).
* L-Isoleucine => L-Isoleucyl-tRNA(Ile). ATP + L-Isoleucine + tRNA(Ile) <=> AMP + Diphosphate + L-Isoleucyl-tRNA(Ile) (R03656, EC 6.1.1.5). Catalysed by isoleucyl-tRNA synthetase: ileS (ACFIOZ_17940).
* L-Leucine => L-Leucyl-tRNA. ATP + L-Leucine + tRNA(Leu) <=> AMP + Diphosphate + L-Leucyl-tRNA (R03657, EC 6.1.1.4). Catalysed by leucyl-tRNA synthetase: leuS (ACFIOZ_12300).
* L-Lysine => L-Lysyl-tRNA. ATP + L-Lysine + tRNA(Lys) <=> AMP + Diphosphate + L-Lysyl-tRNA (R03658, EC 6.1.1.6). Catalysed by lysyl-tRNA synthetase, class II: lysS (ACFIOZ_02400).
* L-Methionyl-tRNA + 10-Formyltetrahydrofolate <=> Tetrahydrofolate + N-Formylmethionyl-tRNA (R03940, EC 2.1.2.9). Catalysed by methionyl-tRNA formyltransferase: fmt (ACFIOZ_03105).
* L-Phenylalanine => L-Phenylalanyl-tRNA(Phe). ATP + L-Phenylalanine + tRNA(Phe) <=> AMP + Diphosphate + L-Phenylalanyl-tRNA(Phe) (R03660, EC 6.1.1.20). Catalysed by phenylalanyl-tRNA synthetase alpha chain: pheS (ACFIOZ_11565); phenylalanyl-tRNA synthetase beta chain: pheT (ACFIOZ_11560).
* L-Proline => L-Prolyl-tRNA(Pro). ATP + L-Proline + tRNA(Pro) <=> AMP + Diphosphate + L-Prolyl-tRNA(Pro) (R03661, EC 6.1.1.15). Catalysed by prolyl-tRNA synthetase: ACFIOZ_09375.
* L-Serine => L-Seryl-tRNA(Ser). ATP + L-Serine + tRNA(Ser) <=> AMP + Diphosphate + L-Seryl-tRNA(Ser) (R03662, EC 6.1.1.11). Catalysed by seryl-tRNA synthetase: serS (ACFIOZ_13890).
* L-Threonine => L-Threonyl-tRNA(Thr). ATP + L-Threonine + tRNA(Thr) <=> AMP + Diphosphate + L-Threonyl-tRNA(Thr) (R03663, EC 6.1.1.3). Catalysed by threonyl-tRNA synthetase: thrS (ACFIOZ_11585), thrS (ACFIOZ_19905).
* L-Aspartate => L-Aspartyl-tRNA(Asp). tRNA(Asp) + L-Aspartate + ATP <=> L-Aspartyl-tRNA(Asp) + Diphosphate + AMP (R05577, EC 6.1.1.12). Catalysed by aspartyl-tRNA synthetase: aspS (ACFIOZ_10530).
* L-Glutamate => L-Glutamyl-tRNA(Glu). tRNA(Glu) + L-Glutamate + ATP <=> L-Glutamyl-tRNA(Glu) + Diphosphate + AMP (R05578, EC 6.1.1.17). Catalysed by glutamyl-tRNA synthetase: gltX (ACFIOZ_06250).
* L-Serine => L-Seryl-tRNA(Sec). ATP + L-Serine + tRNA(Sec) <=> AMP + Diphosphate + L-Seryl-tRNA(Sec) (R08218, EC 6.1.1.11). Catalysed by seryl-tRNA synthetase: serS.

Other genes on the map
* ACFIOZ_10425: tRNA-Arg [K14219]
* ACFIOZ_15085: tRNA-Asn [K14220]
